model_modified (SysBioChalmers/EnzymeConstrained_humanModels), a genome-scale metabolic model of Homo sapiens: subsystems with one or two reactions

Nitrogen metabolism
- CO2 + H2O <=> carbonate in the extracellular. HMR_5407 (EC 4.2.1.1), encoded by CA12 or CA2 or CA9 or CA14 or CA6 or CA1 or NAE1 or CA3 or CA4 or CA7 or CA5B or CA8 or CA13. PMID 10938543, 11493685, 12713833, 12747791, 14640555, 17259996, 17504134, 17826101, 7011879, 7672338.

Fatty acid desaturation (odd-chain)
- H+ + heptadecanoyl-CoA + NADPH + O2 => (10Z)-heptadecenoyl-CoA + 2 H2O + NADP+ in the cytosol. Stearoyl Coenzyme A 9-Desaturase (EC 1.14.19.1), encoded by SCD or SCD5.
- H+ + heptadecanoyl-CoA + NADPH + O2 => 9-heptadecenoyl-CoA + 2 H2O + NADP+ in the cytosol. Stearoyl Coenzyme A 9-Desaturase (EC 1.14.19.1), encoded by SCD or SCD5.

Artificial reactions
- NADP+ [cytosol] + NADPH [nucleus] <=> NADP+ [nucleus] + NADPH [cytosol]. HMR_9725, no gene assigned.

R group synthesis
- H+ [mitochondria] + NADPH [mitochondria] + palmitoleoyl-CoA [cytosol] => NADP+ [mitochondria] + R Group 1 Coenzyme A [cytosol]. R Group Artificial Flux (C16:1), no gene assigned.

Heme synthesis
- 3 O2 + 2 protoporphyrinogen IX => 6 H2O + 2 protoporphyrin in the mitochondria. Protoporphyrinogen Oxidase, Mitochondrial (EC 1.3.3.4), encoded by PPOX. PMID 8771201.
- Fe2+ + protoporphyrin => 2 H+ + heme in the mitochondria. Ferrochelatase, Mitochondrial (EC 4.99.1.1), encoded by FECH. PMID 7983009.

Triacylglycerol synthesis
- 1,2-diacylglycerol-LD-TAG pool + H2O => 1-acylglycerol-3P-LD-TG1 pool + H+ + R Total in the cytosol. Lipase (EC 3.1.1.3), encoded by CEL or LPL. PMID 1969408.

Phenylalanine metabolism
- AKG + phenylalanine <=> glutamate + phenylpyruvate in the mitochondria. Phenylalanine Transaminase, Mitochondrial (EC 2.6.1.58), encoded by GOT2 or TAT.
- glycine + phenylacetyl-CoA <=> CoA + H+ + Phenylacetylglycine in the mitochondria. Glycine-N-Acetyltransferase, encoded by GLYAT. PMID 18854818, 21591676.

Vitamin A metabolism
- 9-cis-retinol + NADP+ => 9-cis-retinal + H+ + NADPH in the cytosol. Retinol Dehydrogenase (9-Cis, NADPH) (EC 1.1.1.105), encoded by RDH11 or RDH8 or RDH12 or RDH13 or SDR16C5 or RDH14. PMID 12226107, 12372410, 12435598, 1503811, 15258582, 15322982.

Urea cycle
- 2 ATP + CO2 + H2O + NH4+ => 2 ADP + carbamoyl-phosphate + 3 H+ + Pi in the mitochondria. Carbon-Dioxide:Ammonia Ligase (ADP-Forming, Carbamate-Phosphorylating) (EC 6.3.4.16), encoded by CPS1. PMID 15897806, 175068, 2893372, 3886433, 4347313, 7248316.

CoA synthesis
- ATP + cysteine + D-4-phosphopantothenate => (R)-4-phosphopantothenoyl-cysteine + AMP + H+ + PPi in the cytosol. Phosphopantothenate-Cysteine Ligase (EC 3.1.3.4), encoded by PPCS.

Beta oxidation of odd-chain fatty acids (peroxisomal)
- 10 CoA + 10 H2O + 10 NAD+ + 10 O2 + tricosanoyl-CoA => 10 acetyl-CoA + 10 H+ + 10 H2O2 + 10 NADH + propanoyl-CoA in the peroxisome. HMR 3056, no gene assigned. PMID 16756494.